Riboflavin metabolism in Prevotella bivia DSM 20514
Subsystem of 868129.3 (emmamglass/bacterialvaginosis_interactions), a genome-scale metabolic model of Prevotella bivia DSM 20514. It holds 11 reactions and 11 genes.
The model file names no subsystems; reactions are grouped by the subsystem or pathway that their identifiers have in BiGG, VMH, KEGG or MetaCyc, so a group may be only a fragment of its pathway.
The model names genes by KEGG entries, such as pmz:HMPREF0659_A5402. These are probably homologs, not this organism's own genes.

reaction | equation | compartment | EC | gene rule | PMID
rxn32814_c: 3,4-Dihydroxy-2-butanone 4-phosphate synthase | D-Ribulose5-phosphate → Formate + 3-4-dihydroxy-2-butanone4-phosphate + H+ | cytosol | 4.1.99.12 | pmz:HMPREF0659_A5402 or dvu:DVU1775 | -
rxn32021_c: 5-amino-6-(D-ribitylamino)uracil butanedionetransferase | 4--1-D-Ribitylamino-5-aminouracil + 3-4-dihydroxy-2-butanone4-phosphate → 2 H2O + Phosphate + H+ + 6-7-Dimethyl-8--1-D-ribityllumazine | cytosol | 2.5.1.78 | pdn:HMPREF9137_0133 | -
rxn32591_c: 6,7-Dimethyl-8-(1-D-ribityl)lumazine:6,7-dimethyl-8-(1-D-ribityl) | 2 6-7-Dimethyl-8--1-D-ribityllumazine + H+ → 4--1-D-Ribitylamino-5-aminouracil + Riboflavin | cytosol | 2.5.1.9 | pfus:ADJ77_08385 | -
rxn32424_c: ATP:riboflavin 5'-phosphotransferase | Riboflavin + ATP ⇌ ADP + FMN | cytosol | 2.7.1.26 | pmz:HMPREF0659_A7207 or sbr:SY1_23010 | -
rxn33129_c: ATP:FMN adenylyltransferase | ATP + FMN → PPi + FAD | cytosol | 2.7.7.2 | pmz:HMPREF0659_A7207 or sbr:SY1_23010 | -
rxn38689_c: Fmn Hydrolase | H2O + FMN → Phosphate + H+ + Riboflavin | cytosol | 3.1.3.-, 3.1.3.102, 3.1.3.2 | gps:C427_4072 or rhg:EXZ61_07440 | -
rxn32287_c: GTP 7,8-8,9-dihydrolase (diphosphate-forming) | GTP + 3 H2O → PPi + 2,5-Diamino-6-(5'-phosphoribosylamino)-4-pyrimidineone + Formate + 3 H+ | cytosol | 3.5.4.25 | pmz:HMPREF0659_A5402 | -
rxn32932_c: 2,5-Diamino-6-hydroxy-4-(5-phosphoribosylamino)-pyrimidine 2-aminohydrolase | H2O + H+ + 2,5-Diamino-6-(5'-phosphoribosylamino)-4-pyrimidineone → 5-Amino-6--5-phosphoribosylaminouracil + NH3 | cytosol | 3.5.4.26 | pit:PIN17_A0657 | -
rxn33143_c: 5-Amino-6-(5-Phosphoribitylamino)Uracil:Nadp+ 1'-Oxidoreductase | NADP + 5-Amino-6--5-phosphoribitylaminouracil ⇌ NADPH + H+ + 5-Amino-6--5-phosphoribosylaminouracil | cytosol | 1.1.1.193 | pit:PIN17_A0657 | -
rxn31834_c: 5-amino-6-(5-phosphoribitylamino)uracil phosphatase | 5-Amino-6--5-phosphoribitylaminouracil + H2O → Phosphate + 4--1-D-Ribitylamino-5-aminouracil | cytosol | 3.1.3.-, 3.1.3.104 | paea:R70723_27310 or hmn:HM131_02740 or rhg:EXZ61_07440 | -
rxn00121_c: FAD nucleotidohydrolase | FAD + H2O → FMN + AMP + 2 H+ | cytosol | 3.6.1.18, 3.6.1.9 | - | -

Genes: pmz:HMPREF0659_A5402, dvu:DVU1775, pmz:HMPREF0659_A7207, sbr:SY1_23010, pfus:ADJ77_08385, pdn:HMPREF9137_0133, paea:R70723_27310, hmn:HM131_02740, rhg:EXZ61_07440, pit:PIN17_A0657, gps:C427_4072